One subsystem of KBase model GCF_000007485.1, a genome-scale metabolic model of Tropheryma whipplei str. Twist: 3 reactions and 2 genes.
The model file names no subsystems; reactions are grouped by the subsystem or pathway that their identifiers have in BiGG, VMH, KEGG or MetaCyc, so a group may be only a fragment of its pathway.

1. 2C-methyl-D-erythritol 2,4 cyclodiphosphate dehydratase
   NADH + H+ + 2-C-methyl-D-erythritol2-4-cyclodiphosphate -> H2O + NAD + 1-Hydroxy-2-methyl-2-butenyl 4-diphosphate  (cytosol)
   Genes: TWT_RS01070

2. thiazole phosphate synthesis
   ATP + L-Tyrosine + L-Cysteine + 1-deoxy-D-xylulose5-phosphate -> H2O + CO2 + PPi + AMP + L-Alanine + 2 H+ + 4-Methyl-5--2-phosphoethyl-thiazole + 4-Hydroxy-benzylalcohol  (cytosol)
   Genes: TWT_RS02410

3. protoporphyrinogen oxidase (anaerobic), EC 1.3.3.4
   3 Fumarate + ProtoporphyrinogenIX -> 3 Succinate + Protoporphyrin  (cytosol)

Genes: TWT_RS01070, TWT_RS02410

Subsystem: Cofactor and Prosthetic Group Biosynthesis